AGORA2 Ruminococcaceae nov ERR2221180: genome-scale metabolic model of Ruminococcaceae nov ERR2221180 (version 2.01)
AGORA2 reconstructs the metabolism of human-associated microbes: drafts from KBase/ModelSEED refined with the DEMETER pipeline (Heinken et al. 2023, PMID 36658342).

The model has 850 reactions, 847 metabolites and 445 genes. Metabolites by compartment: cytosol 772, extracellular space 75.

Subsystems (reactions, genes):
- Glycerophospholipid metabolism: 156, 13
- Fatty acid synthesis: 87, 7
- Exchange/demand reaction: 84, 109
- Transport, extracellular: 78, 35
- Cell wall biosynthesis: 39, 18
- Nucleotide interconversion: 34, 18
- Glycolysis/gluconeogenesis: 23, 22
- Valine, leucine, and isoleucine metabolism: 19, 10
- Peptide metabolism: 18, 2
- Pentose phosphate pathway: 15, 15
- Pyruvate metabolism: 14, 15
- Folate metabolism: 14, 8
- Ubiquinone and other terpenoid-quinone biosynthesis: 14, 1
- Arginine and proline metabolism: 13, 12
- Methionine and cysteine metabolism: 12, 10
- Pyrimidine catabolism: 12, 6
- Purine synthesis: 11, 9
- Terpenoid backbone biosynthesis: 11, 7
- CoA synthesis: 10, 7
- Starch and sucrose metabolism: 10, 8
- Glycine, serine, alanine, and threonine metabolism: 10, 9
- Pyrimidine synthesis: 10, 16
- NAD metabolism: 10, 6
- Citric acid cycle: 9, 9
- Purine catabolism: 8, 4
- Aminosugar metabolism: 8, 9
- Thiamine metabolism: 8, 8
- Tryptophan metabolism: 8, 7
- Histidine metabolism: 8, 7
- Phenylalanine metabolism: 8, 9
- Pentose and glucuronate interconversions: 8, 7
- Vitamin B6 metabolism: 7, 4
- Lysine metabolism: 6, 6
- Vitamin B12 metabolism: 6, 0
- Alanine and aspartate metabolism: 6, 5
- Glutamate metabolism: 5, 9
- Propanoate metabolism: 4, 4
- Urea cycle: 4, 3
- Reactions with no subsystem: 4, 6
- Cholesterol metabolism: 4, 3
- Vitamin B2 metabolism: 4, 3
- Nucleotide salvage pathway: 3, 1
- Fructose and mannose metabolism: 3, 3
- Fatty acid oxidation: 2, 3
- Glutathione metabolism: 2, 2
- Galactose metabolism: 2, 2
- Glyoxylate and dicarboxylate metabolism: 2, 3
- ROS detoxification: 2, 2
- Plant polysaccharide degradation: 1, 1
- Beta-alanine metabolism: 1, 1
- Biotin metabolism: 1, 1
- Benzoate degradation: 1, 1
- Heme synthesis: 1, 1
- tRNA Charging: 1, 1
- Tetrahydrobiopterin metabolism: 1, 1
- Miscellaneous: 1, 0
- Squalene and cholesterol synthesis: 1, 0
- Naphthalene degradation: 1, 1
- Unassigned: 1, 2
- Oxidative phosphorylation: 1, 0
- Biosynthesis of siderophore group nonribosomal peptides: 1, 1
- Sulfur metabolism: 1, 2
- Tyrosine metabolism: 1, 1